Lactobacillus reuteri strain 114g (Tjmoutinho/Lactobacillus): Anthocyanin biosynthesis
Organism: Limosilactobacillus reuteri
6 reactions and 1 gene.
The model file names no subsystems; reactions are grouped by the subsystem or pathway that their identifiers have in BiGG, VMH, KEGG or MetaCyc, so a group may be only a fragment of its pathway.

- 4-Coumaroyl-CoA + Pelargonin ⇌ CoA + Pelargonidin 3-O-beta-D-glucoside 5-O-(6-coumaroyl-beta-D-glucoside) in the cytosol. hydroxycinnamoyl-CoA:anthocyanidin 3,5-diglucoside 5-O-glucoside-6'''-O-hydroxycinnamoyltransferase (EC 2.3.1.153), encoded by 1598_._326_._peg_._1523.
- Caffeoyl-CoA + Cyanin ⇌ CoA + Cyanidin 3-glucoside 5-caffeoylglucoside in the cytosol. hydroxycinnamoyl-CoA:anthocyanidin 3,5-diglucoside 5-O-glucoside-6'''-O-hydroxycinnamoyltransferase (EC 2.3.1.153), encoded by 1598_._326_._peg_._1523.
- Caffeoyl-CoA + Delphin ⇌ CoA + Delphinidin 3-glucoside 5-caffoyl-glucoside in the cytosol. hydroxycinnamoyl-CoA:anthocyanidin 3,5-diglucoside 5-O-glucoside-6'''-O-hydroxycinnamoyltransferase (EC 2.3.1.153), encoded by 1598_._326_._peg_._1523.
- 4-Coumaroyl-CoA + Delphin ⇌ CoA + Delphinidin 3-O-beta-D-glucoside 5-O-(6-coumaroyl-beta-D-glucoside) in the cytosol. hydroxycinnamoyl-CoA:anthocyanidin 3,5-diglucoside 5-O-glucoside-6'''-O-hydroxycinnamoyltransferase (EC 2.3.1.153), encoded by 1598_._326_._peg_._1523.
- Caffeoyl-CoA + Pelargonin ⇌ CoA + Pelargonidin 3-glucoside 5-caffeoylglucoside in the cytosol. hydroxycinnamoyl-CoA:anthocyanidin 3,5-diglucoside 5-O-glucoside-6'''-O-hydroxycinnamoyltransferase (EC 2.3.1.153), encoded by 1598_._326_._peg_._1523.
- 4-Coumaroyl-CoA + Cyanin ⇌ CoA + Cyanidin 3-O-beta-D-glucoside 5-O-(6-coumaroyl-beta-D-glucoside) in the cytosol. hydroxycinnamoyl-CoA:anthocyanidin 3,5-diglucoside 5-O-glucoside-6'''-O-hydroxycinnamoyltransferase (EC 2.3.1.153), encoded by 1598_._326_._peg_._1523.